SRR9206141.asm1 (Gibbons-Lab/2021_microbiome_course_data): Aromatic Compounds Degradation, Toluene Pathway
Organism: an organism or community that the file does not name
9 reactions and 1 gene.
The model file names no subsystems; reactions are grouped by the subsystem or pathway that their identifiers have in BiGG, VMH, KEGG or MetaCyc, so a group may be only a fragment of its pathway.

reaction | equation | compartment | EC | gene rule | PMID
PXMO: Toluene monooxygenase  pWW0 | H+ + NADH + O2 + P-methyltoluene → 4-methylbenzyl alcohol + H2O + NAD+ | cytosol | 1.14.13.- | - | -
4MBZALDH: Benzyl alcohol dehydrogenase | 4-methylbenzyl alcohol + NAD+ → P-methylbenzaldehyde + H+ + NADH | cytosol | 1.1.1.21, 1.1.1.90 | - | -
4MBZDH: Benzaldehyde dehydrogenase | P-methylbenzaldehyde + H2O + NAD+ → 2 H+ + NADH + P-toluate | cytosol | 1.2.1.28, 1.2.1.3, 1.2.1.7 | - | -
PTOLDOX: Benzoate 1 2 dioxygenase | H+ + NADH + O2 + P-toluate → Cis-1,2-Dihydroxy-4-methylcyclohexa-3,5-diene-1-carboxylate + NAD+ | cytosol | 1.14.12.-, 1.14.12.10 | - | -
DH4MCHCDH: 1 2 dihydrodihydroxybenzoate dehydrogenase | Cis-1,2-Dihydroxy-4-methylcyclohexa-3,5-diene-1-carboxylate + NAD+ → 4-Methylcatechol + CO2 + NADH | cytosol | 1.3.1.67 | - | -
4MCAT23DOX: Catechol 2 3 dioxygenase | 4-Methylcatechol + O2 → H+ + 2-Hydroxy-5-methyl-cis,cis-muconic semialdehyde | cytosol | 1.13.11.2 | - | -
HMSH2: 2 hydroxymuconic semi aldehyde  p xylene | H2O + 2-Hydroxy-5-methyl-cis,cis-muconic semialdehyde → 2-Hydroxy-cis-hex-2,4-dienoate + Formate + H+ | cytosol | 3.7.1.9 | - | -
OP4ENH2: 2 oxopent 4 enoate hydratase p xylene | 2-Hydroxy-cis-hex-2,4-dienoate + H2O → 4-Hydroxy-2-oxohexanoic acid | cytosol | 4.2.1.132, 4.2.1.80 | - | -
HOPNTAL2: 4-hydroxy-2-oxopentanoate aldolase(p-xylene) | 4-Hydroxy-2-oxohexanoic acid → Propanal + Pyruvate | cytosol | 4.1.2.n4, 4.1.3.39, 4.1.3.43 | k141_123_62 | -